A KEGG organism pathway
Organism: Phascolarctos cinereus (koala) (Eukaryotes > Animals > Mammals > other Metatheria) (part 3 of 15)
Derived from the reference map by orthology, which does not show that the pathway is active here.

## Reaction sequence 13
Step 9: (GlcN)1 (Ino(acyl)-P)1 (Man)3 (EtN)2 (P)2 <=> (GlcN)1 (Ino(acyl)-P)1 (Man)3 (EtN)3 (P)3. Phosphatidylethanolamine + G13044 <=> 1,2-Diacyl-sn-glycerol + G13152 (R12702, EC 2.7.-.-). Catalysed by GPI ethanolamine phosphate transferase 2/3 subunit F: PIGF; ethanolamine phosphate transferase 2 subunit G: PIGG (110221059).

## Reaction sequence 14
Step 1: Oxaloacetate <=> Phosphoenolpyruvate. GTP + Oxaloacetate <=> GDP + Phosphoenolpyruvate + CO2 (R00431, EC 4.1.1.32). Catalysed by phosphoenolpyruvate carboxykinase (GTP): PCK2 (110194580), 110204577, PCK1 (110205141). Alternatively: ITP + Oxaloacetate <=> IDP + Phosphoenolpyruvate + CO2 (R00726, EC 4.1.1.32). Catalysed by phosphoenolpyruvate carboxykinase (GTP): PCK2, 110204577, PCK1.
Step 2: Phosphoenolpyruvate <=> 2-Phospho-D-glycerate. Reaction R00658 (ENO3, ENO1, 110199627, ENO2, 110215061, ENO4), as in step 9 of reaction sequence 7.
Step 3: 2-Phospho-D-glycerate <=> 3-Phospho-D-glycerate. Reaction R01518 (PGAM2, PGAM1, 110223952, BPGM), as in step 8 of reaction sequence 7.
Step 4: 3-Phospho-D-glycerate <=> 3-Phospho-D-glyceroyl phosphate. Reaction R01512 (PGK1, 110216465), as in step 7 of reaction sequence 7.
Step 5: 3-Phospho-D-glyceroyl phosphate <=> D-Glyceraldehyde 3-phosphate. Reaction R01061 (110200972, GAPDH, 110216028, GAPDHS), as in step 6 of reaction sequence 7.
Step 6: D-Glyceraldehyde 3-phosphate <=> Glycerone phosphate. Reaction R01015 (TPI1), as in step 5 of reaction sequence 7.
Step 7: Glycerone phosphate + D-Glyceraldehyde 3-phosphate <=> D-Fructose 1,6-bisphosphate. Reaction R01068 (ALDOC, ALDOB, ALDOA), as in step 4 of reaction sequence 7.
Step 8: D-Fructose 1,6-bisphosphate <=> D-Fructose 6-phosphate. D-Fructose 1,6-bisphosphate + H2O <=> D-Fructose 6-phosphate + Orthophosphate (R00762, EC 3.1.3.11). Catalysed by fructose-1,6-bisphosphatase I: FBP1 (110197644), FBP2 (110197657).

## Reaction sequence 15
Step 1: (GlcNAc)3 (Man)5 (Asn)1 <=> (GlcNAc)3 (Man)3 (Asn)1. G00013 + 2 H2O <=> G00014 + 2 alpha-D-Mannose (R05984, EC 3.2.1.114). Catalysed by alpha-mannosidase II: MAN2A2 (110193635), MAN2A1 (110195899).
Step 2: (GlcNAc)3 (Man)3 (Asn)1 <=> (GlcNAc)4 (Man)3 (Asn)1. UDP-N-acetyl-D-glucosamine + G00014 <=> UDP + G00015 (R05985, EC 2.4.1.143). Catalysed by alpha-1,6-mannosyl-glycoprotein beta-1,2-N-acetylglucosaminyltransferase: MGAT2 (110220681).
Step 3: (GlcNAc)4 (Man)3 (Asn)1 <=> (GlcNAc)5 (Man)3 (Asn)1. UDP-N-acetyl-D-glucosamine + G00015 <=> UDP + G00019 (R05986, EC 2.4.1.144). Catalysed by beta-1,4-mannosyl-glycoprotein beta-1,4-N-acetylglucosaminyltransferase: MGAT3 (110205800).
Step 4: From the product of step 2: (GlcNAc)4 (Man)3 (Asn)1 <=> (GlcNAc)5 (Man)3 (Asn)1. UDP-N-acetyl-D-glucosamine + G00015 <=> UDP + G00020 (R05987, EC 2.4.1.145). Catalysed by alpha-1,3-mannosylglycoprotein beta-1,4-N-acetylglucosaminyltransferase A/B: MGAT4D (110210789), MGAT4A (110212757), MGAT4B (110216767).
Step 5: (GlcNAc)5 (Man)3 (Asn)1 <=> (GlcNAc)6 (Man)3 (Asn)1. UDP-N-acetyl-D-glucosamine + G00020 <=> UDP + G00021 (R05991, EC 2.4.1.155). Catalysed by alpha-1,3(6)-mannosylglycoprotein beta-1,6-N-acetyl-glucosaminyltransferase: MGAT5 (110223747); mannosyl alpha-1,6-glycoprotein beta-1,6-N-acetyl-glucosaminyltransferase, isozyme B: MGAT5B (110193942).
Step 6: (GlcNAc)6 (Man)3 (Asn)1 <=> (GlcNAc)7 (Man)3 (Asn)1. UDP-N-acetyl-D-glucosamine + G00021 <=> UDP + G00022 (R05992, EC 2.4.1.201). Catalysed by alpha-1,3-mannosylglycoprotein beta-1,4-N-acetylglucosaminyltransferase C: MGAT4C (110213170), 110219622.
Step 7: From the product of step 2: (GlcNAc)4 (Man)3 (Asn)1 <=> Core fucose. GDP-L-fucose + G00015 <=> GDP + Core fucose (R05988, EC 2.4.1.68). Catalysed by glycoprotein 6-alpha-L-fucosyltransferase: FUT8 (110220595).
Step 8: Core fucose <=> (Gal)2 (GlcNAc)4 (LFuc)1 (Man)3 (Asn)1. 2 UDP-D-galactose + Core fucose <=> 2 UDP + G00017 (R05989, EC 2.4.1.38). Catalysed by beta-1,4-galactosyltransferase 1: B4GALT1 (110194785); beta-1,4-galactosyltransferase 2: B4GALT2 (110200216); beta-1,4-galactosyltransferase 3: B4GALT3 (110197965), 110220169.
Step 9: (Gal)2 (GlcNAc)4 (LFuc)1 (Man)3 (Asn)1 <=> DS 3. 2 CMP-N-acetylneuraminate + G00017 <=> 2 CMP + DS 3 (R05990, EC 2.4.3.1). Catalysed by beta-galactoside alpha-2,6-sialyltransferase (sialyltransferase 1): ST6GAL1 (110221205).

## Reaction sequence 16
Step 1: AMP <=> IMP. AMP + H2O <=> IMP + Ammonia (R00181, EC 3.5.4.6). Catalysed by AMP deaminase: AMPD2 (110218222), AMPD3 (110218942), AMPD1 (110219168).
Step 2: IMP <=> Inosine. IMP + H2O <=> Inosine + Orthophosphate (R01126, EC 3.1.3.5). Catalysed by 5'-nucleotidase: NT5DC4 (110192529), NT5M (110194810), NT5C1B (110194859), NT5C2 (110195036), LOC110197162 (110197162), NT5C1A (110206313), NT5C (110219383), LOC110222359 (110222359); 5'-nucleotidase: NT5E (110200896).
Step 3: From the substrate of step 1: AMP <=> Adenosine. AMP + H2O <=> Adenosine + Orthophosphate (R00183, EC 3.1.3.5). Catalysed by 5'-nucleotidase: NT5DC4, NT5M, NT5C1B, NT5C2, LOC110197162, NT5C1A, NT5C, LOC110222359; 5'-nucleotidase: NT5E.
Step 4: Adenosine <=> Inosine. Adenosine + H2O <=> Inosine + Ammonia (R01560, EC 3.5.4.4). Catalysed by adenosine deaminase: ADA (110206597); purine-nucleoside/S-methyl-5'-thioadenosine phosphorylase / adenosine deaminase: LACC1; adenosine deaminase CECR1: ADA2 (110218778).
Step 5: Inosine <=> Hypoxanthine. Inosine + Orthophosphate <=> Hypoxanthine + alpha-D-Ribose 1-phosphate (R01863, EC 2.4.2.1). Catalysed by purine-nucleoside phosphorylase: PNP (110217712); purine-nucleoside/S-methyl-5'-thioadenosine phosphorylase / adenosine deaminase: LACC1.
Step 6: Hypoxanthine <=> Xanthine. Hypoxanthine + NAD+ + H2O <=> Xanthine + NADH + H+ (R01768, EC 1.17.1.4). Catalysed by xanthine dehydrogenase/oxidase: XDH (110198166). Alternatively: Hypoxanthine + Oxygen + H2O <=> Xanthine + Hydrogen peroxide (R01769, EC 1.17.3.2). Catalysed by xanthine dehydrogenase/oxidase: XDH.
Step 7: Xanthine <=> Urate. Xanthine + NAD+ + H2O <=> Urate + NADH + H+ (R02103, EC 1.17.1.4). Catalysed by xanthine dehydrogenase/oxidase: XDH. Alternatively: Xanthine + H2O + Oxygen <=> Urate + Hydrogen peroxide (R02107, EC 1.17.3.2). Catalysed by xanthine dehydrogenase/oxidase: XDH.

## Reaction sequence 17
Step 1: ADP <=> dADP. dADP + Thioredoxin disulfide + H2O <=> Thioredoxin + ADP (R02017, EC 1.17.4.1). Catalysed by ribonucleoside-diphosphate reductase subunit M1: RRM1 (110195189); ribonucleoside-diphosphate reductase subunit M2: RRM2B (110196375), RRM2 (110212710).
Step 2: dADP <=> dATP. ATP + dADP <=> ADP + dATP (R01137, EC 2.7.4.6). Catalysed by nucleoside-diphosphate kinase: NME2 (110198426), 110198427, NME7 (110199763), NME6 (110201615), NME4 (110221888), NME3 (110221903); adenylate/nucleoside-diphosphate kinase: AK9 (110222885).
Step 3: New starting compound: GDP <=> dGDP. dGDP + Thioredoxin disulfide + H2O <=> GDP + Thioredoxin (R02019, EC 1.17.4.1). Catalysed by ribonucleoside-diphosphate reductase subunit M1: RRM1; ribonucleoside-diphosphate reductase subunit M2: RRM2B, RRM2.
Step 4: dGDP <=> dGTP. ATP + dGDP <=> ADP + dGTP (R01857, EC 2.7.4.6). Catalysed by nucleoside-diphosphate kinase: NME2, 110198427, NME7, NME6, NME4, NME3; adenylate/nucleoside-diphosphate kinase: AK9.
Step 5: New starting compound: CDP <=> dCDP. dCDP + Thioredoxin disulfide + H2O <=> Thioredoxin + CDP (R02024, EC 1.17.4.1). Catalysed by ribonucleoside-diphosphate reductase subunit M1: RRM1; ribonucleoside-diphosphate reductase subunit M2: RRM2B, RRM2.
Step 6: dCDP <=> dCTP. ATP + dCDP <=> ADP + dCTP (R02326, EC 2.7.4.6). Catalysed by nucleoside-diphosphate kinase: NME2, 110198427, NME7, NME6, NME4, NME3; adenylate/nucleoside-diphosphate kinase: AK9.
Step 7: New starting compound: UDP <=> dUDP. dUDP + Thioredoxin disulfide + H2O <=> Thioredoxin + UDP (R02018, EC 1.17.4.1). Catalysed by ribonucleoside-diphosphate reductase subunit M1: RRM1; ribonucleoside-diphosphate reductase subunit M2: RRM2B, RRM2.
Step 8: dUDP <=> dUTP. ATP + dUDP <=> ADP + dUTP (R02331, EC 2.7.4.6). Catalysed by nucleoside-diphosphate kinase: NME2, 110198427, NME7, NME6, NME4, NME3; adenylate/nucleoside-diphosphate kinase: AK9.

## Reaction sequence 18
Step 1: Oxaloacetate + Acetyl-CoA <=> Citrate. Citrate + CoA <=> Acetyl-CoA + H2O + Oxaloacetate (R00351, EC 2.3.3.1). Catalysed by citrate synthase: CS (110210928).
Step 2: Citrate <=> Isocitrate. Citrate <=> cis-Aconitate + H2O (R01325, EC 4.2.1.3). Catalysed by aconitate hydratase: ACO1 (110200833), ACO2 (110205836). Then: Isocitrate <=> cis-Aconitate + H2O (R01900, EC 4.2.1.3). Catalysed by aconitate hydratase: ACO1, ACO2. Alternatively: Citrate <=> Isocitrate (R01324, EC 4.2.1.3). Catalysed by aconitate hydratase: ACO1, ACO2.
Step 3: Isocitrate <=> 2-Oxoglutarate. Isocitrate + NADP+ <=> Oxalosuccinate + NADPH + H+ (R01899, EC 1.1.1.42). Catalysed by isocitrate dehydrogenase: IDH2 (110193447), IDH1 (110223286). Then: Oxalosuccinate <=> 2-Oxoglutarate + CO2 (R00268, EC 1.1.1.42). Catalysed by isocitrate dehydrogenase: IDH2, IDH1. Alternatively: Isocitrate + NADP+ <=> 2-Oxoglutarate + CO2 + NADPH + H+ (R00267, EC 1.1.1.42). Catalysed by isocitrate dehydrogenase: IDH2, IDH1. Alternatively: Isocitrate + NAD+ <=> 2-Oxoglutarate + CO2 + NADH + H+ (R00709, EC 1.1.1.41). Catalysed by isocitrate dehydrogenase (NAD+): IDH3A (110200610), IDH3G (110201517), 110206915, IDH3B (110221012).

## Reaction sequence 19 (genes listed for only part of it)
Step 1: UDP-glucose <=> UDP-glucuronate. UDP-glucose + H2O + 2 NAD+ <=> UDP-glucuronate + 2 NADH + 2 H+ (R00286, EC 1.1.1.22). Catalysed by UDPglucose 6-dehydrogenase: UGDH (110211819).
Step 2: UDP-glucuronate <=> beta-D-Glucuronoside. UDP-glucuronate + ROH <=> UDP + beta-D-Glucuronoside (R01383, EC 2.4.1.17). Catalysed by glucuronosyltransferase: 110198831, 110201908, 110204146, 110204147, 110204150, 110204389, 110217405.
Step 3: beta-D-Glucuronoside <=> D-Glucuronate. H2O + beta-D-Glucuronoside <=> D-Glucuronate + Alcohol (R01478, EC 3.2.1.31). Catalysed by beta-glucuronidase: GUSB (110222146); klotho: KL (110215601).
Step 4: D-Glucuronate <=> L-Gulonate. L-Gulonate + NADP+ <=> D-Glucuronate + NADPH + H+ (R01481, EC 1.1.1.2). Catalysed by alcohol dehydrogenase (NADP+): AKR1A1 (110209283).
Step 5: L-Gulonate <=> 3-Dehydro-L-gulonate. L-Gulonate + NAD+ <=> 3-Dehydro-L-gulonate + NADH + H+ (R02640, EC 1.1.1.45). Catalysed by L-gulonate 3-dehydrogenase: CRYL1 (110195845).
Step 6: 3-Dehydro-L-gulonate <=> L-Xylulose. Reaction R01905. No gene is listed for this step.
Step 7: L-Xylulose <=> Xylitol. Xylitol + NADP+ <=> L-Xylulose + NADPH + H+ (R01904, EC 1.1.1.10). Catalysed by L-xylulose reductase: DCXR (110218297).
Step 8: Xylitol <=> D-Xylulose. Xylitol + NAD+ <=> D-Xylulose + NADH + H+ (R01896, EC 1.1.1.14). Catalysed by L-iditol 2-dehydrogenase: SORD (110223657).
Step 9: D-Xylulose <=> D-Xylulose 5-phosphate. ATP + D-Xylulose <=> ADP + D-Xylulose 5-phosphate (R01639, EC 2.7.1.17). Catalysed by xylulokinase: XYLB (110204983).

## Reaction sequence 20 (genes listed for only part of it)
Step 1: Heparan sulfate <=> (GlcA)2 (GlcN)1 (GlcNAc)1 (LIdoA)1 (S)4. Heparan sulfate + H2O <=> Heparan sulfate + G13034 (R07811, EC 3.2.1.166, 3.2.1.-). Catalysed by heparanase: HPSE (110209762); heparanase 2: HPSE2 (110215367).
Step 2: (GlcA)2 (GlcN)1 (GlcNAc)1 (LIdoA)1 (S)4 <=> (GlcA)2 (GlcN)1 (GlcNAc)1 (LIdoA)1 (S)3. G13034 + H2O <=> G13035 + Sulfate (R07812, EC 3.1.6.13). Catalysed by iduronate 2-sulfatase: IDS (110199816).
Step 3: (GlcA)2 (GlcN)1 (GlcNAc)1 (LIdoA)1 (S)3 <=> (GlcA)2 (GlcN)1 (GlcNAc)1 (S)3. G13035 + H2O <=> G13036 + L-Iduronic acid (R07813, EC 3.2.1.76). Catalysed by L-iduronidase: IDUA (110220974).
Step 4: (GlcA)2 (GlcN)1 (GlcNAc)1 (S)3 <=> (GlcA)2 (GlcN)1 (GlcNAc)1 (S)2. G13036 + H2O <=> G13037 + Sulfate (R07814, EC 3.10.1.1). Catalysed by N-sulfoglucosamine sulfohydrolase: SGSH (110218200).
Step 5: (GlcA)2 (GlcN)1 (GlcNAc)1 (S)2 <=> (GlcA)2 (GlcNAc)2 (S)2. Acetyl-CoA + G13037 <=> CoA + G13038 (R07815, EC 2.3.1.78). Catalysed by heparan-alpha-glucosaminide N-acetyltransferase: HGSNAT (110196372).
Step 6: (GlcA)2 (GlcNAc)2 (S)2 <=> (GlcA)2 (GlcNAc)1 (S)2. G13038 + H2O <=> G13039 + N-Acetyl-D-glucosamine (R07816, EC 3.2.1.50). Catalysed by alpha-N-acetylglucosaminidase: NAGLU (110198420), 110198459.
Step 7: (GlcA)2 (GlcNAc)1 (S)2 <=> (GlcA)2 (GlcNAc)1 (S)1. Reaction R07817. No gene is listed for this step.
Step 8: (GlcA)2 (GlcNAc)1 (S)1 <=> (GlcA)1 (GlcNAc)1 (S)1. G13040 + H2O <=> G09660 + D-Glucuronate (R07818, EC 3.2.1.31). Catalysed by beta-glucuronidase: GUSB.
Step 9: (GlcA)1 (GlcNAc)1 (S)1 <=> (GlcA)1 (GlcNAc)1. G09660 + H2O <=> G02632 + Sulfate (R07819, EC 3.1.6.14). Catalysed by N-acetylglucosamine-6-sulfatase: GNS (110211022).

## Reaction sequence 21
Step 1: (6Z,9Z,12Z,15Z,18Z,21Z)-Tetracosahexaenoyl-CoA => (2E,6Z,9Z,12Z,15Z,18Z,21Z)-Tetracosaheptaenoyl-CoA. (6Z,9Z,12Z,15Z,18Z,21Z)-Tetracosahexaenoyl-CoA + Oxygen <=> (2E,6Z,9Z,12Z,15Z,18Z,21Z)-Tetracosaheptaenoyl-CoA + Hydrogen peroxide (R07934, EC 1.3.3.6). Catalysed by acyl-CoA oxidase: ACOX3, ACOX1.
Step 2: (2E,6Z,9Z,12Z,15Z,18Z,21Z)-Tetracosaheptaenoyl-CoA => (3R,6Z,9Z,12Z,15Z,18Z,21Z)-3-Hydroxytetracosahexaenoyl-CoA. (3R,6Z,9Z,12Z,15Z,18Z,21Z)-3-Hydroxytetracosahexaenoyl-CoA <=> (2E,6Z,9Z,12Z,15Z,18Z,21Z)-Tetracosaheptaenoyl-CoA + H2O (R07935, EC 4.2.1.119). Catalysed by (3R)-3-hydroxyacyl-CoA dehydrogenase / 3a,7a,12a-trihydroxy-5b-cholest-24-enoyl-CoA hydratase / enoyl-CoA hydratase 2: HSD17B4 (110202743).
Step 3: (3R,6Z,9Z,12Z,15Z,18Z,21Z)-3-Hydroxytetracosahexaenoyl-CoA => (6Z,9Z,12Z,15Z,18Z,21Z)-3-Oxotetracosahexaenoyl-CoA. (3R,6Z,9Z,12Z,15Z,18Z,21Z)-3-Hydroxytetracosahexaenoyl-CoA + NAD+ <=> (6Z,9Z,12Z,15Z,18Z,21Z)-3-Oxotetracosahexaenoyl-CoA + NADH + H+ (R07936, EC 1.1.1.-). Catalysed by (3R)-3-hydroxyacyl-CoA dehydrogenase / 3a,7a,12a-trihydroxy-5b-cholest-24-enoyl-CoA hydratase / enoyl-CoA hydratase 2: HSD17B4.
Step 4: (6Z,9Z,12Z,15Z,18Z,21Z)-3-Oxotetracosahexaenoyl-CoA => (4Z,7Z,10Z,13Z,16Z,19Z)-Docosahexaenoyl-CoA. (4Z,7Z,10Z,13Z,16Z,19Z)-Docosahexaenoyl-CoA + Acetyl-CoA <=> CoA + (6Z,9Z,12Z,15Z,18Z,21Z)-3-Oxotetracosahexaenoyl-CoA (R07937, EC 2.3.1.16, 2.3.1.176). Catalysed by acetyl-CoA acyltransferase 1: ACAA1; sterol carrier protein 2: SCP2 (110209359).
Step 5: New starting compound: (6Z,9Z,12Z,15Z,18Z)-Tetracosapentaenoyl-CoA => (2E,6Z,9Z,12Z,15Z,18Z)-Tetracosahexaenoyl-CoA. (6Z,9Z,12Z,15Z,18Z)-Tetracosapentaenoyl-CoA + Oxygen <=> (2E,6Z,9Z,12Z,15Z,18Z)-Tetracosahexaenoyl-CoA + Hydrogen peroxide (R07950, EC 1.3.3.6). Catalysed by acyl-CoA oxidase: ACOX3, ACOX1.
Step 6: (2E,6Z,9Z,12Z,15Z,18Z)-Tetracosahexaenoyl-CoA => (3R,6Z,9Z,12Z,15Z,18Z)-3-Hydroxytetracosapentaenoyl-CoA. (3R,6Z,9Z,12Z,15Z,18Z)-3-Hydroxytetracosapentaenoyl-CoA <=> (2E,6Z,9Z,12Z,15Z,18Z)-Tetracosahexaenoyl-CoA + H2O (R07951, EC 4.2.1.119). Catalysed by (3R)-3-hydroxyacyl-CoA dehydrogenase / 3a,7a,12a-trihydroxy-5b-cholest-24-enoyl-CoA hydratase / enoyl-CoA hydratase 2: HSD17B4.
Step 7: (3R,6Z,9Z,12Z,15Z,18Z)-3-Hydroxytetracosapentaenoyl-CoA => (6Z,9Z,12Z,15Z,18Z)-3-Oxotetracosapentaenoyl-CoA. (3R,6Z,9Z,12Z,15Z,18Z)-3-Hydroxytetracosapentaenoyl-CoA + NAD+ <=> (6Z,9Z,12Z,15Z,18Z)-3-Oxotetracosapentaenoyl-CoA + NADH + H+ (R07952, EC 1.1.1.-). Catalysed by (3R)-3-hydroxyacyl-CoA dehydrogenase / 3a,7a,12a-trihydroxy-5b-cholest-24-enoyl-CoA hydratase / enoyl-CoA hydratase 2: HSD17B4.
Step 8: (6Z,9Z,12Z,15Z,18Z)-3-Oxotetracosapentaenoyl-CoA => (4Z,7Z,10Z,13Z,16Z)-Docosapentaenoyl-CoA. (4Z,7Z,10Z,13Z,16Z)-Docosapentaenoyl-CoA + Acetyl-CoA <=> CoA + (6Z,9Z,12Z,15Z,18Z)-3-Oxotetracosapentaenoyl-CoA (R07953, EC 2.3.1.16, 2.3.1.176). Catalysed by acetyl-CoA acyltransferase 1: ACAA1; sterol carrier protein 2: SCP2.

## Reaction sequence 22
Step 1: Glycine <=> 5-Aminolevulinate. Succinyl-CoA + Glycine <=> 5-Aminolevulinate + CoA + CO2 (R00830, EC 2.3.1.37). Catalysed by 5-aminolevulinate synthase: ALAS1 (110197537), ALAS2 (110203448).
Step 2: 5-Aminolevulinate <=> Porphobilinogen. 2 5-Aminolevulinate <=> Porphobilinogen + 2 H2O (R00036, EC 4.2.1.24). Catalysed by porphobilinogen synthase: ALAD (110193617).
Step 3: Porphobilinogen <=> Hydroxymethylbilane. 4 Porphobilinogen + H2O <=> Hydroxymethylbilane + 4 Ammonia (R00084, EC 2.5.1.61). Catalysed by hydroxymethylbilane synthase: HMBS (110207213).
Step 4: Hydroxymethylbilane <=> Uroporphyrinogen III. Hydroxymethylbilane <=> Uroporphyrinogen III + H2O (R03165, EC 4.2.1.75). Catalysed by uroporphyrinogen-III synthase: UROS (110198986).
Step 5: Uroporphyrinogen III <=> Coproporphyrinogen III. Uroporphyrinogen III <=> Coproporphyrinogen III + 4 CO2 (R03197, EC 4.1.1.37). Catalysed by uroporphyrinogen decarboxylase: UROD (110209271).
Step 6: Coproporphyrinogen III <=> Protoporphyrinogen IX. Coproporphyrinogen III + Oxygen <=> Protoporphyrinogen IX + 2 CO2 + 2 H2O (R03220, EC 1.3.3.3). Catalysed by coproporphyrinogen III oxidase: CPOX (110202006).
Step 7: Protoporphyrinogen IX <=> Protoporphyrin. Protoporphyrinogen IX + 3 Oxygen <=> Protoporphyrin + 3 Hydrogen peroxide (R03222, EC 1.3.3.4). Catalysed by protoporphyrinogen/coproporphyrinogen III oxidase: PPOX (110197944).
Step 8: Protoporphyrin <=> Heme. Protoporphyrin + Fe2+ <=> Heme + 2 H+ (R00310, EC 4.98.1.1). Catalysed by protoporphyrin/coproporphyrin ferrochelatase: FECH (110214033).

## Reaction sequence 23
Step 1: (25S)-3alpha,7alpha,12alpha-Trihydroxy-5beta-cholestan-26-oyl-CoA <=> (24E)-3alpha,7alpha,12alpha-Trihydroxy-5beta-cholest-24-enoyl-CoA. (25S)-3alpha,7alpha,12alpha-Trihydroxy-5beta-cholestan-26-oyl-CoA + Acceptor <=> (24E)-3alpha,7alpha,12alpha-Trihydroxy-5beta-cholest-24-enoyl-CoA + Reduced acceptor (R08735, EC 1.17.99.3). Catalysed by 3alpha,7alpha,12alpha-trihydroxy-5beta-cholestanoyl-CoA 24-hydroxylase: ACOX2 (110195963).
Step 2: (24E)-3alpha,7alpha,12alpha-Trihydroxy-5beta-cholest-24-enoyl-CoA <=> (24R,25R)-3alpha,7alpha,12alpha,24-Tetrahydroxy-5beta-cholestanoyl-CoA. (24R,25R)-3alpha,7alpha,12alpha,24-Tetrahydroxy-5beta-cholestanoyl-CoA <=> (24E)-3alpha,7alpha,12alpha-Trihydroxy-5beta-cholest-24-enoyl-CoA + H2O (R04813, EC 4.2.1.107). Catalysed by (3R)-3-hydroxyacyl-CoA dehydrogenase / 3a,7a,12a-trihydroxy-5b-cholest-24-enoyl-CoA hydratase / enoyl-CoA hydratase 2: HSD17B4.
Step 3: (24R,25R)-3alpha,7alpha,12alpha,24-Tetrahydroxy-5beta-cholestanoyl-CoA <=> 3alpha,7alpha,12alpha-Trihydroxy-5beta-24-oxocholestanoyl-CoA. (24R,25R)-3alpha,7alpha,12alpha,24-Tetrahydroxy-5beta-cholestanoyl-CoA + NAD+ <=> 3alpha,7alpha,12alpha-Trihydroxy-5beta-24-oxocholestanoyl-CoA + NADH + H+ (R04812, EC 1.1.1.-). Catalysed by (3R)-3-hydroxyacyl-CoA dehydrogenase / 3a,7a,12a-trihydroxy-5b-cholest-24-enoyl-CoA hydratase / enoyl-CoA hydratase 2: HSD17B4.
Step 4: 3alpha,7alpha,12alpha-Trihydroxy-5beta-24-oxocholestanoyl-CoA <=> Choloyl-CoA. Propanoyl-CoA + Choloyl-CoA <=> CoA + 3alpha,7alpha,12alpha-Trihydroxy-5beta-24-oxocholestanoyl-CoA (R03719, EC 2.3.1.176). Catalysed by sterol carrier protein 2: SCP2.
Step 5: New starting compound: (25S)-3alpha,7alpha-Dihydroxy-5beta-cholestanoyl-CoA <=> (24E)-3alpha,7alpha-Dihydroxy-5beta-cholest-24-enoyl-CoA. (25S)-3alpha,7alpha-Dihydroxy-5beta-cholestanoyl-CoA + Acceptor <=> (24E)-3alpha,7alpha-Dihydroxy-5beta-cholest-24-enoyl-CoA + Reduced acceptor (R08740, EC 1.17.99.3). Catalysed by 3alpha,7alpha,12alpha-trihydroxy-5beta-cholestanoyl-CoA 24-hydroxylase: ACOX2.
Step 6: (24E)-3alpha,7alpha-Dihydroxy-5beta-cholest-24-enoyl-CoA <=> (24R,25R)-3alpha,7alpha,24-Trihydroxy-5beta-cholestanoyl-CoA. (24E)-3alpha,7alpha-Dihydroxy-5beta-cholest-24-enoyl-CoA + H2O <=> (24R,25R)-3alpha,7alpha,24-Trihydroxy-5beta-cholestanoyl-CoA (R04809, EC 4.2.1.107). Catalysed by (3R)-3-hydroxyacyl-CoA dehydrogenase / 3a,7a,12a-trihydroxy-5b-cholest-24-enoyl-CoA hydratase / enoyl-CoA hydratase 2: HSD17B4.
Step 7: (24R,25R)-3alpha,7alpha,24-Trihydroxy-5beta-cholestanoyl-CoA <=> 3alpha,7alpha-Dihydroxy-5beta-24-oxocholestanoyl-CoA. (24R,25R)-3alpha,7alpha,24-Trihydroxy-5beta-cholestanoyl-CoA + NAD+ <=> 3alpha,7alpha-Dihydroxy-5beta-24-oxocholestanoyl-CoA + NADH + H+ (R04810, EC 1.1.1.-). Catalysed by (3R)-3-hydroxyacyl-CoA dehydrogenase / 3a,7a,12a-trihydroxy-5b-cholest-24-enoyl-CoA hydratase / enoyl-CoA hydratase 2: HSD17B4.
Step 8: 3alpha,7alpha-Dihydroxy-5beta-24-oxocholestanoyl-CoA <=> Chenodeoxycholoyl-CoA. Propanoyl-CoA + Chenodeoxycholoyl-CoA <=> CoA + 3alpha,7alpha-Dihydroxy-5beta-24-oxocholestanoyl-CoA (R04811, EC 2.3.1.176). Catalysed by sterol carrier protein 2: SCP2.

## Reaction sequence 24
Step 1: L-Tryptophan <=> L-Formylkynurenine. L-Tryptophan + Oxygen <=> L-Formylkynurenine (R00678, EC 1.13.11.11, 1.13.11.52). Catalysed by tryptophan 2,3-dioxygenase: TDO2 (110213705); indoleamine 2,3-dioxygenase: IDO1 (110203204), IDO2 (110203211).
Step 2: L-Formylkynurenine <=> L-Kynurenine. L-Formylkynurenine + H2O <=> Formate + L-Kynurenine (R01959, EC 3.5.1.9). Catalysed by arylformamidase: AFMID (110193878).
Step 3: L-Kynurenine <=> 3-Hydroxy-L-kynurenine. L-Kynurenine + Oxygen + NADPH + H+ <=> 3-Hydroxy-L-kynurenine + NADP+ + H2O (R01960, EC 1.14.13.9). Catalysed by kynurenine 3-monooxygenase: KMO (110205462).
Step 4: 3-Hydroxy-L-kynurenine <=> 3-Hydroxyanthranilate. 3-Hydroxy-L-kynurenine + H2O <=> 3-Hydroxyanthranilate + L-Alanine (R02668, EC 3.7.1.3). Catalysed by kynureninase: KYNU (110207149).
Step 5: 3-Hydroxyanthranilate <=> 2-Amino-3-carboxymuconate semialdehyde. 3-Hydroxyanthranilate + Oxygen <=> 2-Amino-3-carboxymuconate semialdehyde (R02665, EC 1.13.11.6). Catalysed by 3-hydroxyanthranilate 3,4-dioxygenase: HAAO (110218560).
Step 6: 2-Amino-3-carboxymuconate semialdehyde <=> Quinolinate. Quinolinate + H2O <=> 2-Amino-3-carboxymuconate semialdehyde (R04293). Non-enzymatic.
Step 7: Quinolinate <=> Nicotinate D-ribonucleotide. Nicotinate D-ribonucleotide + Diphosphate + CO2 <=> Quinolinate + 5-Phospho-alpha-D-ribose 1-diphosphate (R03348, EC 2.4.2.19). Catalysed by nicotinate-nucleotide pyrophosphorylase (carboxylating): QPRT (110223136).
Step 8: Nicotinate D-ribonucleotide <=> Deamino-NAD+. ATP + Nicotinate D-ribonucleotide <=> Diphosphate + Deamino-NAD+ (R03005, EC 2.7.7.1, 2.7.7.18). Catalysed by nicotinamide mononucleotide adenylyltransferase: NMNAT1 (110199392), NMNAT2 (110206844), NMNAT3 (110208222).
Step 9: Deamino-NAD+ <=> NAD+. ATP + Deamino-NAD+ + L-Glutamine + H2O <=> AMP + Diphosphate + NAD+ + L-Glutamate (R00257, EC 6.3.5.1). Catalysed by NAD+ synthase (glutamine-hydrolysing): NADSYN1 (110197174).

## Reaction sequence 25
Step 1: Pregnenolone <=> 17alpha-Hydroxypregnenolone. Pregnenolone + [Reduced NADPH---hemoprotein reductase] + Oxygen <=> 17alpha-Hydroxypregnenolone + [Oxidized NADPH---hemoprotein reductase] + H2O (R03783, EC 1.14.14.19). Catalysed by steroid 17alpha-monooxygenase / 17alpha-hydroxyprogesterone deacetylase: CYP17A1 (110194957).
Step 2: 17alpha-Hydroxypregnenolone <=> 17alpha-Hydroxyprogesterone. 17alpha-Hydroxypregnenolone + NAD+ <=> 17alpha-Hydroxyprogesterone + NADH + H+ (R03327, EC 1.1.1.145, 5.3.3.1). Catalysed by 3beta-hydroxy-Delta5-steroid dehydrogenase / steroid Delta-isomerase: HSD3B2 (110219672).
Step 3: 17alpha-Hydroxyprogesterone <=> 5alpha-Pregnan-17alpha-ol-3,20-dione. 5alpha-Pregnan-17alpha-ol-3,20-dione + NADP+ <=> 17alpha-Hydroxyprogesterone + NADPH + H+ (R13215, EC 1.3.1.22). Catalysed by 3-oxo-5-alpha-steroid 4-dehydrogenase 1: SRD5A1 (110220445).
Step 4: 5alpha-Pregnan-17alpha-ol-3,20-dione <=> 5alpha-Pregnane-3alpha,17alpha-diol-20-one. 5alpha-Pregnan-17alpha-ol-3,20-dione + NADH + H+ <=> 5alpha-Pregnane-3alpha,17alpha-diol-20-one + NAD+ (R13216, EC 1.1.1.239). Catalysed by 17beta-estradiol 17-dehydrogenase / all-trans-retinol dehydrogenase (NAD+) / 3alpha(17beta)-hydroxysteroid dehydrogenase (NAD+): 110211084.
Step 5: 5alpha-Pregnane-3alpha,17alpha-diol-20-one <=> Androsterone. 5alpha-Pregnane-3alpha,17alpha-diol-20-one + [Reduced NADPH---hemoprotein reductase] + Oxygen <=> Androsterone + Acetate + [Oxidized NADPH---hemoprotein reductase] + H2O (R13218, EC 1.14.14.32). Catalysed by steroid 17alpha-monooxygenase / 17alpha-hydroxyprogesterone deacetylase: CYP17A1.
Step 6: Androsterone <=> Androstan-3alpha,17beta-diol. Androstan-3alpha,17beta-diol + NAD+ <=> Androsterone + NADH + H+ (R13039, EC 1.1.1.-). Catalysed by hydroxysteroid 17beta dehydrogenase 11: HSD17B11 (110209700). Alternatively: Androsterone + NADPH + H+ <=> Androstan-3alpha,17beta-diol + NADP+ (R13219, EC 1.1.1.64). Catalysed by testosterone 17beta-dehydrogenase (NADP+): HSD17B3 (110197652).
Step 7: Androstan-3alpha,17beta-diol <=> Dihydrotestosterone. Androstan-3alpha,17beta-diol + NAD+ <=> Dihydrotestosterone + NADH + H+ (R04330, EC 1.1.1.239, 1.1.1.-). Catalysed by 17beta-estradiol 17-dehydrogenase / all-trans-retinol dehydrogenase (NAD+) / 3alpha(17beta)-hydroxysteroid dehydrogenase (NAD+): 110211084; 11-cis-retinol dehydrogenase / 3alpha-hydroxysteroid dehydrogenase: RDH5 (110210897); retinol dehydrogenase / 3alpha-hydroxysteroid dehydrogenase: DHRS9 (110211540).

## Reaction sequence 26 (genes listed for only part of it)
Step 1: 4-Hydroxybenzoate + all-trans-Polyprenyl diphosphate <=> 4-Hydroxy-3-polyprenylbenzoate. all-trans-Polyprenyl diphosphate + 4-Hydroxybenzoate <=> 4-Hydroxy-3-polyprenylbenzoate + Diphosphate (R05000, EC 2.5.1.39). Catalysed by 4-hydroxybenzoate polyprenyltransferase: COQ2 (110209760).
Step 2: 4-Hydroxy-3-polyprenylbenzoate <=> 3,4-Dihydroxy-5-polyprenylbenzoate. 4-Hydroxy-3-polyprenylbenzoate + 2 Reduced [2Fe-2S] ferredoxin + Oxygen + 2 H+ <=> 3,4-Dihydroxy-5-polyprenylbenzoate + 2 Oxidized [2Fe-2S] ferredoxin + H2O (R08770, EC 1.14.15.45). Catalysed by 4-hydroxy-3-polyprenylbenzoate 5-hydroxylase / 2-methoxy-6-polyprenylphenol 4-hydroxylase: COQ6 (110208341).
Step 3: 3,4-Dihydroxy-5-polyprenylbenzoate <=> 3-Methoxy-4-hydroxy-5-polyprenylbenzoate. 3,4-Dihydroxy-5-polyprenylbenzoate + S-Adenosyl-L-methionine <=> 3-Methoxy-4-hydroxy-5-polyprenylbenzoate + S-Adenosyl-L-homocysteine (R08771, EC 2.1.1.114). Catalysed by polyprenyldihydroxybenzoate methyltransferase / 3-demethylubiquinol 3-O-methyltransferase: COQ3 (110216496).
Step 4: 3-Methoxy-4-hydroxy-5-polyprenylbenzoate <=> 2-Polyprenyl-6-methoxyphenol. 3-Methoxy-4-hydroxy-5-polyprenylbenzoate <=> 2-Polyprenyl-6-methoxyphenol + CO2 (R08772, EC 4.1.1.130). Catalysed by 4-hydroxy-3-methoxy-5-polyprenylbenzoate decarboxylase: COQ4 (110193691).
Step 5: 2-Polyprenyl-6-methoxyphenol <=> 2-Methoxy-6-all-trans-polyprenyl-1,4-benzoquinol. 2-Polyprenyl-6-methoxyphenol + 2 Reduced [2Fe-2S] ferredoxin + Oxygen + 2 H+ <=> 2-Methoxy-6-all-trans-polyprenyl-1,4-benzoquinol + 2 Oxidized [2Fe-2S] ferredoxin + H2O (R13426, EC 1.14.15.46). Catalysed by 4-hydroxy-3-polyprenylbenzoate 5-hydroxylase / 2-methoxy-6-polyprenylphenol 4-hydroxylase: COQ6.
Step 6: 2-Methoxy-6-all-trans-polyprenyl-1,4-benzoquinol <=> 5-Methoxy-2-methyl-3-(all-trans-polyprenyl)benzene-1,4-diol. S-Adenosyl-L-methionine + 2-Methoxy-6-all-trans-polyprenyl-1,4-benzoquinol <=> S-Adenosyl-L-homocysteine + 5-Methoxy-2-methyl-3-(all-trans-polyprenyl)benzene-1,4-diol (R09737, EC 2.1.1.201). Catalysed by 2-methoxy-6-polyprenyl-1,4-benzoquinol methylase: COQ5 (110222793).
Step 7: 5-Methoxy-2-methyl-3-(all-trans-polyprenyl)benzene-1,4-diol => 2-Polyprenyl-3-methyl-6-methoxy-1,4-benzoquinone. Reaction R13456. No gene is listed for this step.
Step 8: 2-Polyprenyl-3-methyl-6-methoxy-1,4-benzoquinone <=> 2-Polyprenyl-3-methyl-5-hydroxy-6-methoxy-1,4-benzoquinone. 2-Polyprenyl-3-methyl-6-methoxy-1,4-benzoquinone + NADH + Oxygen <=> 2-Polyprenyl-3-methyl-5-hydroxy-6-methoxy-1,4-benzoquinone + NAD+ + H2O (R13408, EC 1.14.13.253). Catalysed by 3-demethoxyubiquinone 3-hydroxylase (NADH): COQ7 (110193527).

The pathway described above: Metabolic pathways - Phascolarctos cinereus (koala)
KEGG pathway pcw01100
